Rhodosporidium toruloides-GEM_v1.3.0 (SysBioChalmers/MESBcourse), a genome-scale metabolic model of Rhodotorula toruloides NP11: subsystems with one or two reactions

Cell cycle - yeast
1. acid phosphatase (secreted) (r_0116), EC 3.1.3.2
   FMN + H2O → phosphate + riboflavin  (extracellular)
   Genes: RHTO_00655
   Note: Included by getModelFromHomology

Atrazine degradation
1. urea carboxylase (r_1075), EC 3.5.1.54, 6.3.4.6
   ATP + bicarbonate + urea → ADP + H+ + phosphate + urea-1-carboxylic acid  (cytoplasm)
   Genes: RHTO_01350 or RHTO_01732
   Note: Included by getModelFromHomology
2. allophanate hydrolase (r_0191), EC 3.5.1.54, 6.3.4.6
   3 H+ + H2O + urea-1-carboxylic acid → 2 ammonium + 2 CO2  (cytoplasm)
   Genes: RHTO_01350 or RHTO_01732
   Note: Included by getModelFromHomology

Other types of O-glycan biosynthesis
1. alpha 1,2-mannosyltransferase (r_0192), EC 2.4.1.-
   beta-D-mannosyldiacetylchitobiosyldiphosphodolichol + GDP-alpha-D-mannose → alpha-D-mannosyl-beta-D-mannosyldiacetylchitobiosyldiphosphodolichol + GDP + H+  (Golgi)
   Genes: RHTO_03188 or RHTO_03276 or RHTO_03439 or RHTO_03938
   Note: Included by getModelFromHomology
2. dolichyl-phosphate-mannose--protein mannosyltransferase (r_0362), EC 2.4.1.109
   dolichyl D-mannosyl phosphate → dolichyl phosphate + H+ + mannan  (endoplasmic reticulum)
   Genes: RHTO_02130 or RHTO_02306 or RHTO_07144
   Note: Included by getModelFromHomology

Various types of N-glycan biosynthesis
1. alpha 1,2-mannosyltransferase (r_0192), EC 2.4.1.-
   beta-D-mannosyldiacetylchitobiosyldiphosphodolichol + GDP-alpha-D-mannose → alpha-D-mannosyl-beta-D-mannosyldiacetylchitobiosyldiphosphodolichol + GDP + H+  (Golgi)
   Genes: RHTO_03188 or RHTO_03276 or RHTO_03439 or RHTO_03938
   Note: Included by getModelFromHomology
2. beta-1,4 mannosyltransferase (r_0228), EC 2.4.1.142
   GDP-alpha-D-mannose + N,N'-diacetylchitobiosyldiphosphodolichol → beta-D-mannosyldiacetylchitobiosyldiphosphodolichol + GDP  (cytoplasm)
   Genes: RHTO_08101
   Note: Included by getModelFromHomology

Phosphonate and phosphinate metabolism
1. choline phosphate cytididyltransferase (r_0274), EC 2.7.7.15
   choline phosphate + CTP + H+ → CDP-choline + diphosphate  (cytoplasm)
   Genes: RHTO_03360
   Note: Included by getModelFromHomology
2. phosphoethanolamine cytidyltransferase (r_0885), EC 2.7.7.14
   CTP + H+ + O-phosphoethanolamine → CDP-ethanolamine + diphosphate  (cytoplasm)
   Genes: RHTO_03360
   Note: Identified from homology, manual curation

Mannose type O-glycan biosynthesis
1. dolichyl-phosphate-mannose--protein mannosyltransferase (r_0362), EC 2.4.1.109
   dolichyl D-mannosyl phosphate → dolichyl phosphate + H+ + mannan  (endoplasmic reticulum)
   Genes: RHTO_02130 or RHTO_02306 or RHTO_07144
   Note: Included by getModelFromHomology

Carbapenem biosynthesis
1. glutamate 5-kinase (r_0468), EC 2.7.2.11
   ATP + L-glutamate → ADP + L-gamma-glutamyl phosphate  (cytoplasm)
   Genes: RHTO_02811
   Note: Included by getModelFromHomology
2. glutamate-5-semialdehyde dehydrogenase (r_0473), EC 1.2.1.41
   H+ + L-gamma-glutamyl phosphate + NADPH → L-glutamic 5-semialdehyde + NADP(+) + phosphate  (cytoplasm)
   Genes: RHTO_05993
   Note: Included by getModelFromHomology

Sulfur relay system
1. hydrogen peroxide reductase (thioredoxin) (r_0552), EC 1.11.1.15
   hydrogen peroxide + TRX1 → 2 H2O + TRX1 disulphide  (peroxisome)
   Genes: RHTO_03771 and RHTO_06286
   Note: Included by getModelFromHomology

Phagosome
1. V-ATPase, Golgi (r_1085), EC 3.1.-.-, 3.6.3.14
   ATP [cytoplasm] + H+ [cytoplasm] + H2O [cytoplasm] → ADP [cytoplasm] + 2 H+ [Golgi] + phosphate [cytoplasm]
   Note: Modeling reaction required for intercellular transport, gene unknown
2. V-ATPase, vacuole (r_1086), EC 3.1.-.-, 3.6.3.14
   ATP [cytoplasm] + H+ [cytoplasm] + H2O [cytoplasm] → ADP [cytoplasm] + 2 H+ [vacuole] + phosphate [cytoplasm]
   Note: Modeling reaction required for intercellular transport, gene unknown

Fatty acid degradation (peroxisome)
1. fatty acid oxidation (C18:2) (t_0076)
   octadec-9-ynoyl-CoA + 8 CoA + 8 H2O + 8 NAD + 6 oxygen → 9 acetyl-CoA + 8 H+ + 6 hydrogen peroxide + 8 NADH  (peroxisome)
   Genes: RHTO_03890

1.14.19.1
1. linoleoyl-CoA desaturase (n-C18:2CoA - n-C18:3CoA), ER membrane (t_0077)
   linoleoyl-CoA + H+ + oxygen + NADH → linolenoyl-CoA + 2 H2O + NAD  (endoplasmic reticulum membrane)

3.1.2.20
1. peroxisomal acyl-CoA thioesterase (18:3) (t_0078)
   linolenoyl-CoA + H2O → linolenate + CoA + H+  (peroxisome)
2. peroxisomal acyl-CoA thioesterase (18:2) (t_0079)
   linoleoyl-CoA + H2O → linoleate + CoA + H+  (peroxisome)

Transport between c and erm
1. linoleate transport, cytoplasm-endoplasmic reticulum membrane (t_0874)
   linoleate [cytoplasm] ⇌ linoleate [endoplasmic reticulum membrane]
2. linolenate transport, cytoplasm-endoplasmic reticulum membrane (t_0875)
   linolenate [cytoplasm] ⇌ linolenate [endoplasmic reticulum membrane]

Transport between c and ce
1. linoleate transport, cytoplasm-cell envelope (t_0879)
   linoleate [cytoplasm] ⇌ linoleate [cell envelope]
2. linolenate transport, cytoplasm-cell envelope (t_0880)
   linolenate [cytoplasm] ⇌ linolenate [cell envelope]

Transport, peroxisome
1. fatty acyl-CoA transport via ABC system (C18:2) (y300014)
   linoleoyl-CoA [cytoplasm] + ATP [cytoplasm] + H2O [cytoplasm] → linoleoyl-CoA [peroxisome] + ADP [cytoplasm] + H+ [cytoplasm] + phosphate [cytoplasm]
   Genes: RHTO_06195 and RHTO_04105
   Note: Included by getModelFromHomology
2. octadecenoate (n-C18:1) transport, cytoplasm-peroxisome (y300017)
   linoleate [cytoplasm] ⇌ linoleate [peroxisome]
   Genes: RHTO_03603
   Note: Included by getModelFromHomology